Butanoate metabolism in Fusobacterium ulcerans ATCC 49185
Subsystem of AGORA 1.03 Fusobacterium ulcerans ATCC 49185, a genome-scale metabolic model of Fusobacterium ulcerans ATCC 49185. It holds 22 reactions and 6 genes.

1. 2-hydroxyglutarate dehydrogenase
   2-Oxoglutarate + H+ + NADH <=> 2-hydroxyglutarate + NAD+  (cytosol)

2. (E)-Glutaconate CoA-transferase (2-hydroxyglutarate)
   2-hydroxyglutarate + Acetyl-CoA + H+ <=> 2-hydroxyglutaryl-CoA + acetate  (cytosol)

3. 2-hydroxyglutaryl-CoA dehydratase
   2-hydroxyglutaryl-CoA => Glutaconoyl-CoA + H2O  (cytosol)

4. Glutaconyl-CoA decarboxylase
   Glutaconoyl-CoA [cytosol] + Sodium [cytosol] => crotonoyl-CoA(4-) [cytosol] + CO2 [cytosol] + Sodium [extracellular space]

5. Vinylacetyl-CoA delta3-delta2-isomerase
   3-Butenoyl-CoA <=> crotonoyl-CoA(4-)  (cytosol)
   Genes: 469617.3.peg.2503

6. acyl-CoA dehydrogenase (butanoyl-CoA)
   crotonoyl-CoA(4-) + H+ + NADH => Butanoyl-CoA + NAD+  (cytosol)

7. butyrate---acetoacetate CoA-transferase
   acetoacetate + Butanoyl-CoA <=> Acetoacetyl-CoA + butyrate  (cytosol)
   Genes: 469617.3.peg.677 and 469617.3.peg.678

8. acetoacetyl-CoA reductase reversible
   Acetoacetyl-CoA + H+ + NADPH => (S)-3-hydroxybutanoyl-CoA(4-) + NADP+  (cytosol)
   Genes: 469617.3.peg.1934

9. Butanal:NAD+ oxidoreductase
   Butanal + CoA + NAD+ <=> Butanoyl-CoA + H+ + NADH  (cytosol)

10. Butyryl-CoA:acetate CoA-transferase
   acetate + Butanoyl-CoA => Acetyl-CoA + butyrate  (cytosol)

11. 3-keto-5-aminohexanoate cleavage enzyme
   3-keto-5-aminohexanoate + Acetyl-CoA => L-3-Aminobutyryl-CoA + acetoacetate  (cytosol)

12. acetyl-CoA: 4-hydroxybutanoate CoA transferase
   4-Hydroxybutanoate + Acetyl-CoA <=> 4-Hydroxybutyryl-CoA + acetate  (cytosol)
   Genes: 469617.3.peg.2505

13. 3-hydroxybutyryl-CoA dehydratase
   4-Hydroxybutyryl-CoA <=> 3-Butenoyl-CoA + H2O  (cytosol)
   Genes: 469617.3.peg.2503

14. (E)-Glutaconate CoA-transferase (glutarate)
   Acetyl-CoA + Glutarate <=> acetate + glutaryl-CoA(5-)  (cytosol)

15. Glutaryl-CoA dehydrogenase
   FAD + glutaryl-CoA(5-) + H+ => FADH2 + Glutaconoyl-CoA  (cytosol)

16. glutaryl-CoA dehydrogenase
   FAD + glutaryl-CoA(5-) + H+ => crotonoyl-CoA(4-) + CO2 + FADH2  (cytosol)

17. Conversion of crotonoyl-CoA to butyryl-CoA by Bcd-Etf complex
   crotonoyl-CoA(4-) + Oxidized ferredoxin + 2 H+ + 2 NADH <=> Butanoyl-CoA + Reduced ferredoxin + 2 NAD+  (cytosol)

18. Ferredoxin:NAD oxidoreductase, generating a proton motive force
   Reduced ferredoxin [cytosol] + NAD+ [cytosol] <=> Oxidized ferredoxin [cytosol] + H+ [extracellular space] + NADH [cytosol]

19. 4-Hydroxybutanoate:NAD+ oxidoreductase
   4-Hydroxybutanoate + NAD+ <=> H+ + NADH + Succinic semialdehyde  (cytosol)

20. succinate-semialdehyde dehydrogenase (NAD), reversible
   H2O + NAD+ + Succinic semialdehyde <=> 2 H+ + NADH + Succinate  (cytosol)

21. succinate-semialdehyde dehydrogenase (NADP), reversible
   H2O + NADP+ + Succinic semialdehyde <=> 2 H+ + NADPH + Succinate  (cytosol)

22. Hydroxymethylglutaryl-CoA lyase, EC 4.1.3.4
   Hydroxymethylglutaryl-CoA => acetoacetate + Acetyl-CoA  (cytosol)
   Genes: 469617.3.peg.1041